Amino sugar and nucleotide sugar metabolism in Helicobacter pylori Aklavik117
Subsystem of Path2Models BMID000000142149, a genome-scale metabolic model of Helicobacter pylori Aklavik117. It holds 24 reactions and 20 genes.
The model assigns no subsystems; reactions are grouped by the KEGG pathway of their KEGG reaction, so a group may be only a fragment of its pathway. Arrows are two-way because the pipeline did not curate directions.

1. UTP:alpha-D-glucose-1-phosphate uridylyltransferase, EC 2.7.7.9
   H(+) + diphosphate(3-) + UDP-D-glucose(2-) <=> H(+) + UTP (3-) + alpha-D-glucose 1-phosphate(2-)  (intracellular)
   Genes: HPAKL117_03060
   KEGG R00289

2. alpha-D-Glucose 1-phosphate 1,6-phosphomutase, EC 5.4.2.10, 5.4.2.2, 5.4.2.5, 5.4.2.6, 5.4.2.8
   alpha-D-glucose 6-phosphate(2-) <=> alpha-D-glucose 1-phosphate(2-)  (intracellular)
   Genes: HPAKL117_06055
   KEGG R00959

3. UTP:N-acetyl-alpha-D-glucosamine-1-phosphate uridylyltransferase, EC 2.7.7.23
   H(+) + diphosphate(3-) + UDP-N-acetyl-alpha-D-glucosamine(2-) <=> H(+) + UTP (3-) + N-acetyl-alpha-D-glucosamine 1-phosphate(2-)  (intracellular)
   Genes: HPAKL117_03230
   KEGG R00416

4. Acetyl-CoA:D-glucosamine-1-phosphate N-acetyltransferase, EC 2.3.1.157
   H(+) + CoA + N-acetyl-alpha-D-glucosamine 1-phosphate(2-) <=> acetyl-CoA(4-) + alpha-D-glucosamine 1-phosphate(1-)  (intracellular)
   Genes: HPAKL117_03230
   KEGG R05332

5. acetyl-CoA:UDP-4-amino-4,6-dideoxy-N-acetyl-beta-L-altrosamine 4-N-acetyltransferase, EC 2.3.1.202
   H(+) + CoA + UDP-2,4-diacetamido-2,4,6-trideoxy-beta-L-altrose <=> acetyl-CoA(4-) + UDP-4-amino-4,6-dideoxy-N-acetyl-beta-L-altrosamine  (intracellular)
   Genes: HPAKL117_01620
   KEGG R09842

6. UDP-4-amino-4,6-dideoxy-N-acetyl-beta-L-altrosamine:2-oxoglutarate aminotransferase, EC 2.6.1.92
   2-oxoglutarate + UDP-4-amino-4,6-dideoxy-N-acetyl-beta-L-altrosamine <=> UDP-2-acetamido-2,6-dideoxy-beta-L-arabino-hex-4-ulose + L-glutamate  (intracellular)
   Genes: HPAKL117_05090
   KEGG R09825

7. UDP-N-acetylglucosamine hydro-lyase (inverting; UDP-2-acetamido-2,6-dideoxy-beta-L-arabino-hexos-4-ulose-forming), EC 4.2.1.115
   UDP-N-acetyl-alpha-D-glucosamine(2-) <=> UDP-2-acetamido-2,6-dideoxy-beta-L-arabino-hex-4-ulose + H2O  (intracellular)
   Genes: HPAKL117_04030
   KEGG R09697

8. L-glutamine:D-fructose-6-phosphate isomerase (deaminating), EC 2.6.1.16
   L-glutamine zwitterion + beta-D-fructofuranose 6-phosphate(2-) <=> 2-ammonio-2-deoxy-D-glucopyranose 6-phosphate(1-) + L-glutamate  (intracellular)
   Genes: HPAKL117_07355 or HPAKL117_05975
   KEGG R00768

9. D-Glucosamine 1-phosphate 1,6-phosphomutase, EC 5.4.2.10, 5.4.2.2
   alpha-D-glucosamine 1-phosphate(1-) <=> 2-ammonio-2-deoxy-D-glucopyranose 6-phosphate(1-)  (intracellular)
   Genes: HPAKL117_00365
   KEGG R02060

10. D-glucosamine-6-phosphate aminohydrolase (ketol isomerizing), EC 3.5.99.6
   H2O + 2-ammonio-2-deoxy-D-glucopyranose 6-phosphate(1-) <=> NH4(+) + beta-D-fructofuranose 6-phosphate(2-)  (intracellular)
   Genes: HPAKL117_05975 or HPAKL117_07355
   KEGG R00765

11. alpha-D-Glucose 6-phosphate ketol-isomerase, EC 5.3.1.9
   beta-D-fructofuranose 6-phosphate(2-) <=> alpha-D-glucose 6-phosphate(2-)  (intracellular)
   Genes: HPAKL117_05510
   KEGG R02740

12. ATP:alpha-D-glucose 6-phosphotransferase, EC 2.7.1.1, 2.7.1.2
   H(+) + alpha-D-glucose 6-phosphate(2-) + ADP <=> ATP + alpha-D-glucose  (intracellular)
   Genes: HPAKL117_05165
   KEGG R01786

13. Polyphosphate:D-glucose 6-phosphotransferase, EC 2.7.1.63
   an oligophosphate + alpha-D-glucose <=> an oligophosphate + alpha-D-glucose 6-phosphate(2-)  (intracellular)
   Genes: HPAKL117_05165
   KEGG R02189

14. D-mannose 6-phosphate 1,6-phosphomutase, EC 5.4.2.8
   alpha-D-mannose 1-phosphate(2-) <=> D-mannopyranose 6-phosphate(2-)  (intracellular)
   Genes: HPAKL117_06055
   KEGG R01818

15. GDP-L-fucose:NADP+ 4-oxidoreductase (3,5-epimerizing), EC 1.1.1.271
   H(+) + GDP-4-dehydro-6-deoxy-alpha-D-mannose(2-) + NADPH <=> GDP-beta-L-fucose(2-) + NADP(+)  (intracellular)
   Genes: HPAKL117_00200
   KEGG R05692

16. UDP-N-acetylmuramate:NADP+ oxidoreductase, EC 1.1.1.158
   H(+) + UDP-N-acetyl-3-O-(1-carboxylatovinyl)-alpha-D-glucosamine + NADPH <=> NADP(+) + UDP-N-acetyl-alpha-D-muramate  (intracellular)
   Genes: HPAKL117_06785
   KEGG R03192

17. UDP-N-acetylmuramate:NADP+ oxidoreductase, EC 1.1.1.158
   H(+) + NADH(2-) + UDP-N-acetyl-3-O-(1-carboxylatovinyl)-alpha-D-glucosamine <=> UDP-N-acetyl-alpha-D-muramate + NAD(+)  (intracellular)
   Genes: HPAKL117_06785
   KEGG R03191

18. UDP-N-acetyl-2-amino-2-deoxy-alpha-D-glucuronate:NAD+ 3-oxidoreductase, EC 1.1.1.-, 1.1.1.335
   H(+) + NADH(2-) + UDP-2-acetamido-2-deoxy-alpha-D-ribo-hex-3-uluronate <=> UDP-N-2-acetamido-2-deoxy-alpha-D-glucuronate + NAD(+)  (intracellular)
   Genes: HPAKL117_03210
   KEGG R10140

19. GDP-mannose 4,6-hydro-lyase (GDP-4-dehydro-6-deoxy-D-mannose-forming), EC 4.2.1.47
   H2O + GDP-4-dehydro-6-deoxy-alpha-D-mannose(2-) <=> GDP-alpha-D-mannose  (intracellular)
   Genes: HPAKL117_00195
   KEGG R00888

20. UDP-glucose 4-epimerase, EC 5.1.3.2
   UDP-D-glucose(2-) <=> UDP-alpha-D-galactose  (intracellular)
   Genes: HPAKL117_05115
   KEGG R00291

21. CTP:N-acetylneuraminate cytidylyltransferase, EC 2.7.7.43
   H(+) + diphosphate(3-) + CMP-N-acetyl-beta-neuraminate <=> N-acetylneuraminate + CTP(3-)  (intracellular)
   Genes: HPAKL117_01610 or HPAKL117_01615
   KEGG R01117

22. CTP:N-glycoloylneuraminate cytidylyltransferase, EC 2.7.7.43
   H(+) + diphosphate(3-) + CMP-N-glycoloyl-beta-neuraminate(2-) <=> N-glycoloylneuraminate + CTP(3-)  (intracellular)
   Genes: HPAKL117_01610 or HPAKL117_01615
   KEGG R04215

23. Phosphoenolpyruvate:UDP-N-acetyl-D-glucosamine 1-carboxyvinyl-transferase, EC 2.5.1.7
   UDP-N-acetyl-alpha-D-glucosamine(2-) + phosphoenolpyruvate <=> UDP-N-acetyl-3-O-(1-carboxylatovinyl)-alpha-D-glucosamine + phosphate  (intracellular)
   Genes: HPAKL117_03070
   KEGG R00660

24. phosphoenolpyruvate:2,4-bis(acetylamino)-2,4,6-trideoxy-beta-L-altropyranose transferase (phosphate-hydrolysing, 2,7-acetylamino-transfering, 2-carboxy-2-oxoethyl-forming), EC 2.5.1.97
   H2O + 2,4-diacetamido-2,4,6-trideoxy-beta-L-altrose + phosphoenolpyruvate <=> pseudaminate + phosphate  (intracellular)
   Genes: HPAKL117_00890
   KEGG R09841